Roseibacterium-elongatum (paromita98/RECONSTRUCTION-OF-GENOME-SCALE-METABOLIC-MODEL): heme b biosynthesis I (aerobic)
Organism: Roseicyclus elongatus
7 reactions and 2 genes.

- 4 H+ + UroporphyrinogenIII -> 4 CO2 + CoproporphyrinogenIII in the cytosol. Uroporphyrinogen-III carboxy-lyase (EC 4.1.1.37), encoded by NZ_CP004372_1_606819_607844.
- 2 H+ + O2 + CoproporphyrinogenIII -> 2 H2O + 2 CO2 + ProtoporphyrinogenIX in the cytosol. Coproporphyrinogen:oxygen oxidoreductase(decarboxylating) (EC 1.3.3.3), encoded by NZ_CP004372_1_609891_609046.
- 3 O2 + 2 ProtoporphyrinogenIX -> 6 H2O + 2 Protoporphyrin in the cytosol. Protoporphyrinogen-IX:oxygen oxidoreductase (EC 1.3.3.4), no gene assigned.
- 1.5 O2 + ProtoporphyrinogenIX -> 3 H2O + Protoporphyrin in the cytosol. protoporphyrinogen oxidase (aerobic) (EC 1.3.3.4), no gene assigned.
- 3 Fumarate + ProtoporphyrinogenIX -> 3 Succinate + Protoporphyrin in the cytosol. protoporphyrinogen oxidase (anaerobic) (EC 1.3.3.4), no gene assigned.
- 2 H+ + 2 O2 + CoproporphyrinogenIII -> 2 CO2 + 2 H2O2 + ProtoporphyrinogenIX in the cytosol. coproporphyrinogen oxidase (EC 1.3.3.3), encoded by NZ_CP004372_1_609891_609046.
- 4 H+ + UroporphyrinogenI -> 4 CO2 + CoproporphyrinogenI in the cytosol. Uroporphyrinogen I carboxy-lyase (EC 4.1.1.37), encoded by NZ_CP004372_1_606819_607844.

Genes: NZ_CP004372_1_606819_607844, NZ_CP004372_1_609891_609046